One subsystem of AGORA2 Streptococcus pneumoniae ST556, a genome-scale metabolic model of Streptococcus pneumoniae ST556, version 2.01: 11 reactions and 9 genes.

1. 3,4-Dihydroxy-2-butanone-4-phosphate synthase, EC 4.1.99.12
   D-ribulose 5-phosphate(2-) → 3,4-dihydroxy-2-butanone 4-phosphate + Formate + H+  (cytosol)
   Genes: 1130804.3.256_6.peg
   MetaNetX MNXR26412

2. riboflavin synthase, EC 2.5.1.9
   4-(1-D-Ribitylamino)-5-aminouracil + 3,4-dihydroxy-2-butanone 4-phosphate → 6,7-Dimethyl-8-(1-D-ribityl)lumazine + 2 H2O + phosphate  (cytosol)
   Genes: 1130804.3.255_8.peg
   MetaNetX MNXR82301

3. riboflavin synthase, EC 2.5.1.9
   2 6,7-Dimethyl-8-(1-D-ribityl)lumazine → 4-(1-D-Ribitylamino)-5-aminouracil + Riboflavin  (cytosol)
   Genes: 1130804.3.257_10.peg
   MetaNetX MNXR84099

4. Riboflavin Kinase, EC 2.7.1.26
   ATP + Riboflavin → ADP + FMN + H+  (cytosol)
   Genes: 1130804.3.1183_19_17.peg
   KEGG R00549; MetaNetX MNXR103429

5. FMN Adenylyltransferase, EC 2.7.7.2
   ATP + FMN + H+ → FAD + Diphosphate  (cytosol)
   Genes: 1130804.3.1183_19_17.peg
   Rhea 17240; KEGG R00161; MetaNetX MNXR95501

6. diaminohydroxyphosphoribosylaminopryrimidine deaminase (25drapp), EC 3.5.4.26
   2,5-Diamino-6-(ribosylamino)-4-(3H)-pyrimidinone 5-phosphate + H2O + H+ → 5-Amino-6-(5-phosphoribosylamino)uracil + Ammonium  (cytosol)
   Genes: 1130804.3.258_2_5.peg

7. 5-amino-6-(5-phosphoribosylamino)uracil reductase, EC 1.1.1.193
   5-Amino-6-(5-phosphoribosylamino)uracil + H+ + NADPH → 5-Amino-6-(5-phosphoribitylamino)uracil + NADP+  (cytosol)
   Genes: 1130804.3.258_2_5.peg
   MetaNetX MNXR745

8. Ferroxidase, EC 1.16.3.1
   4 Fe2+ + 4 H+ + O2 → 4 Fe3+ + 2 H2O  (cytosol)
   Genes: MYY_RS07730
   MetaNetX MNXR2250

9. GTP cyclohydrolase II, EC 3.5.4.25
   GTP + 3 H2O → 2,5-Diamino-6-hydroxy-4-(5-phosphoribosylamino)-pyrimidine + Formate + 2 H+ + Diphosphate  (cytosol)
   Genes: 1130804.3.256_6.peg
   MetaNetX MNXR2835

10. diaminohydroxyphosphoribosylaminopyrimidine deaminase, EC 3.5.4.26
   2,5-Diamino-6-hydroxy-4-(5-phosphoribosylamino)-pyrimidine + H2O + H+ → 5-Amino-6-(5-phosphoribosylamino)uracil + Ammonium  (cytosol)
   Genes: MYY_RS01300 and MYY_RS01300
   MetaNetX MNXR82287

11. GTP diphosphokinase, EC 2.7.6.5
   ATP + GTP → AMP + Guanosine 3-diphosphate 5-triphosphate + H+  (cytosol)
   Genes: MYY_RS08075 or MYY_RS05865
   MetaNetX MNXR69192

Genes: 1130804.3.258_2_5.peg, 1130804.3.256_6.peg, MYY_RS01300, MYY_RS07730, 1130804.3.1183_19_17.peg, MYY_RS08075, MYY_RS05865, 1130804.3.255_8.peg, 1130804.3.257_10.peg

Subsystem: Vitamin B2 metabolism